Path2Models BMID000000141483: Sphingolipid metabolism
Organism: Streptococcus pyogenes serotype M12 (strain MGAS2096)
2 reactions and 1 gene.
The model assigns no subsystems; reactions are grouped by the KEGG pathway of their KEGG reaction, so a group may be only a fragment of its pathway. Arrows are two-way because the pipeline did not curate directions.

reaction | equation | compartment | EC | gene rule | PMID
MNXR57570_i: UDP-galactose:beta-D-glucosyl-(1<->1)-ceramide beta-1,4-galactosyltransferase | H(+) + UDP + lactosyl-N-acylsphingosine <=> beta-D-glucosyl-(1<->1)-ceramide + UDP-alpha-D-galactose | intracellular | 2.4.1.274, 2.4.1.275 | MGAS2096_Spy1324 | -
MNXR59478_i: R06099 | H2O + lactosyl-N-acylsphingosine <=> beta-D-glucosyl-(1<->1)-ceramide + D-galactopyranose | intracellular | 3.2.1.23 | MGAS2096_Spy1324 | -